Pentose phosphate pathway in an organism or community that the file does not name
Subsystem of lane122s000527_megahit (franciscozorrilla/soil_auxo), a genome-scale metabolic model of an organism or community that the file does not name. It holds 9 reactions and 9 genes.
The model file names no subsystems; reactions are grouped by the subsystem or pathway that their identifiers have in BiGG, VMH, KEGG or MetaCyc, so a group may be only a fragment of its pathway.

reaction | equation | compartment | EC | gene rule | PMID
6-phosphogluconate dehydratase | 6-Phospho-D-gluconate -> 2-Dehydro-3-deoxy-D-gluconate 6-phosphate + H2O | cytosol | 4.2.1.12 | k141_43_flag_1_multi_199_7221_len_358974_11 | -
2-dehydro-3-deoxy-phosphogluconate aldolase | 2-Dehydro-3-deoxy-D-gluconate 6-phosphate -> Glyceraldehyde 3-phosphate + Pyruvate | cytosol | 4.1.2.14, 4.1.2.55 | k141_43_flag_1_multi_199_7221_len_358974_12 | -
Transaldolase | Glyceraldehyde 3-phosphate + Sedoheptulose 7-phosphate <-> D-Erythrose 4-phosphate + D-Fructose 6-phosphate | cytosol | 2.2.1.2 | k141_57_flag_1_multi_205_0000_len_25284_1 | -
Transketolase | D-Erythrose 4-phosphate + D-Xylulose 5-phosphate <-> D-Fructose 6-phosphate + Glyceraldehyde 3-phosphate | cytosol | 2.2.1.1 | k141_53_flag_1_multi_200_0000_len_127616_74 | -
Transketolase | Alpha-D-Ribose 5-phosphate + D-Xylulose 5-phosphate <-> Glyceraldehyde 3-phosphate + Sedoheptulose 7-phosphate | cytosol | 2.2.1.1 | k141_53_flag_1_multi_200_0000_len_127616_74 | -
Glucose 6-phosphate dehydrogenase | D-Glucose 6-phosphate + Nicotinamide adenine dinucleotide phosphate <-> 6-phospho-D-glucono-1,5-lactone + H+ + Nicotinamide adenine dinucleotide phosphate - reduced | cytosol | 1.1.1.363, 1.1.1.49 | k141_30_flag_0_multi_214_9835_len_155476_19 or k141_43_flag_1_multi_199_7221_len_358974_9 | -
Phosphogluconate dehydrogenase | 6-Phospho-D-gluconate + Nicotinamide adenine dinucleotide phosphate -> CO2 + Nicotinamide adenine dinucleotide phosphate - reduced + D-Ribulose 5-phosphate | cytosol | 1.1.1.351, 1.1.1.44 | k141_18_flag_1_multi_184_8758_len_102384_15 | -
Ribulose 5-phosphate 3-epimerase | D-Ribulose 5-phosphate <-> D-Xylulose 5-phosphate | cytosol | 5.1.3.1 | k141_35_flag_1_multi_190_0000_len_74998_33 | -
Ribose-5-phosphate isomerase | Alpha-D-Ribose 5-phosphate <-> D-Ribulose 5-phosphate | cytosol | 5.3.1.6 | k141_37_flag_1_multi_194_0000_len_181245_37 | -

Genes: k141_43_flag_1_multi_199_7221_len_358974_12, k141_43_flag_1_multi_199_7221_len_358974_11, k141_30_flag_0_multi_214_9835_len_155476_19, k141_43_flag_1_multi_199_7221_len_358974_9, k141_18_flag_1_multi_184_8758_len_102384_15, k141_35_flag_1_multi_190_0000_len_74998_33, k141_37_flag_1_multi_194_0000_len_181245_37, k141_57_flag_1_multi_205_0000_len_25284_1, k141_53_flag_1_multi_200_0000_len_127616_74